Pathway: RNA polymerase - Pseudomonas aeruginosa RP73
KEGG pathway prp03020
Organism: Pseudomonas aeruginosa RP73 (Prokaryotes > Bacteria > other Gammaproteobacteria > Pseudomonas)
Genes are placed on KEGG's reference pathway by orthology. The organism may not use every step.
Class: Genetic Information Processing > Transcription

Genes:
* rpoB (M062_22480): DNA-directed RNA polymerase subunit beta [K03043; EC 2.7.7.6]
* M062_22475: DNA-directed RNA polymerase subunit beta' [K03046; EC 2.7.7.6]
* M062_22320: DNA-directed RNA polymerase subunit alpha [K03040; EC 2.7.7.6]
* M062_28110: DNA-directed RNA polymerase subunit omega [K03060; EC 2.7.7.6]
